# Cardiolipin Biosynthesis CL(i-12:0/a-15:0/i-24:0/a-21:0)[rac] (SMP0363475)

Organism: Homo sapiens
Category: Metabolite Pathway / Metabolic

## Reactions among these elements
1. Dihydroxyacetone phosphate + NADH => Glycerol 3-phosphate + NAD; enzyme: Glycerol-3-phosphate dehydrogenase [NAD(+)], cytoplasmic (GPD1)
2. Isododecanoyl-CoA + Glycerol 3-phosphate => Coenzyme A + LysoPA(i-12:0/0:0); enzyme: Glycerol-3-phosphate acyltransferase (GPAM)
3. LysoPA(i-12:0/0:0) + Anteisopentadecanoyl-CoA => PA(i-12:0/a-15:0) + Coenzyme A; enzyme: 1-Acyl-sn-glycerol-3-phosphate acyltransferase epsilon (AGPAT5)
4. Cytidine triphosphate + PA(i-12:0/a-15:0) => Pyrophosphate + CDP-DG(i-12:0/a-15:0); enzyme: Phosphatidate cytidylyltransferase 2 (CDS2)
5. CDP-DG(i-12:0/a-15:0) + Glycerol 3-phosphate => PGP(i-12:0/a-15:0) + Cytidine monophosphate; enzyme: CDP-diacylglycerol--glycerol-3-phosphate 3-phosphatidyltransferase, mitochondrial (PGS1)

## Proteins
Glycerol-3-phosphate dehydrogenase [NAD(+)], cytoplasmic (GPD1, P21695); 1-Acyl-sn-glycerol-3-phosphate acyltransferase epsilon (AGPAT5, Q9NUQ2); Phosphatidate cytidylyltransferase 2 (CDS2, O95674); CDP-diacylglycerol--glycerol-3-phosphate 3-phosphatidyltransferase, mitochondrial (PGS1, Q32NB8); Phosphatidylglycerophosphatase and protein-tyrosine phosphatase 1 (PTPMT1, Q8WUK0); Cardiolipin synthase (CRLS1, Q9UJA2); Glycerol-3-phosphate acyltransferase

## Genes in the diagram
GPAM

## Metabolites
Anteisopentadecanoyl-CoA; CDP-DG(i-12:0/a-15:0); CDP-DG(i-24:0/a-21:0); Coenzyme A; Cytidine monophosphate; Cytidine triphosphate; Dihydroxyacetone phosphate; Glycerol 3-phosphate; Hydrogen Ion; Isododecanoyl-CoA; LysoPA(i-12:0/0:0); NAD; NADH; PA(i-12:0/a-15:0); PG(16:0/16:0); PGP(i-12:0/a-15:0); Phosphate; Pyrophosphate; Water

## Summary
Cardiolipin (CL) is an important component of the inner mitochondrial membrane where it constitutes about 20% of the total lipid composition. It is essential for the optimal function of numerous enzymes that are involved in mitochondrial energy metabolism (Wikipedia). Cardiolipin biosynthesis occurs mainly in the mitochondria, but there also exists an alternative synthesis route for CDP-diacylglycerol that takes place in the endoplasmic reticulum. This second route may supplement this pathway. All membrane-localized enzymes are coloured dark green in the image. First, dihydroxyacetone phosphate (or glycerone phosphate) from glycolysis is used by the cytosolic enzyme glycerol-3-phosphate dehydrogenase [NAD(+)] to synthesize sn-glycerol 3-phosphate. Second, the mitochondrial outer membrane enzyme glycerol-3-phosphate acyltransferase esterifies an acyl-group to the sn-1 position of sn-glycerol 3-phosphate to form 1-acyl-sn-glycerol 3-phosphate (lysophosphatidic acid or LPA). Third, the enzyme 1-acyl-sn-glycerol-3-phosphate acyltransferase converts LPA into phosphatidic acid (PA or 1,2-diacyl-sn-glycerol 3-phosphate) by esterifying an acyl-group to the sn-2 position of the glycerol backbone. PA is then transferred to the inner mitochondrial membrane to continue cardiolipin synthesis. Fourth, magnesium-dependent phosphatidate cytidylyltransferase catalyzes the conversion of PA into CDP-diacylglycerol. Fifth, CDP-diacylglycerol--glycerol-3-phosphate 3-phosphatidyltransferase synthesizes phosphatidylglycerophosphate (PGP). Sixth, phosphatidylglycerophosphatase and protein-tyrosine phosphatase dephosphorylates PGP to form phosphatidylglycerol (PG). Last, cardiolipin synthase catalyzes the synthesis of cardiolipin by transferring a phosphatidyl group from a second CDP-diacylglycerol to PG. It requires a divalent metal cation cofactor.

## References
PMID 16678169, PMID 21173190, PMID 22409430, PMID 18238778, PMID 16460752, PMID 24549054, PMID 7772607, PMID 14702039, PMID 17974005